A KEGG organism pathway
Organism: Aphelocoma coerulescens (scrub jay) (Eukaryotes > Animals > Birds > Passeriformes)
Derived from the reference map by orthology, which does not show that the pathway is active here.
Only part of this genome's gene assignments is listed here. (part 12 of 12)

Further reactions:
  5-Hydroxyindoleacetaldehyde <=> 5-Hydroxyindoleacetate. 5-Hydroxyindoleacetaldehyde + Oxygen + H2O <=> 5-Hydroxyindoleacetate + Hydrogen peroxide (R04904, EC 1.2.3.1). Catalysed by aldehyde oxidase: AOX1.
  5-Hydroxykynurenamine <=> 4,6-Dihydroxyquinoline. 5-Hydroxykynurenamine + H2O + Oxygen <=> 4,6-Dihydroxyquinoline + Ammonia + Hydrogen peroxide + H2O (R04908, EC 1.4.3.4). Catalysed by monoamine oxidase: MAOB, 138115947.
  5-Hydroxykynurenamine <=> 5-Hydroxykynurenine. 5-Hydroxykynurenamine + CO2 <=> 5-Hydroxykynurenine (R04909, EC 4.1.1.28). Catalysed by aromatic-L-amino-acid/L-tryptophan decarboxylase: DDC.
  Se-Methyl-L-selenocysteine <=> Methaneselenol. Se-Methyl-L-selenocysteine + H2O <=> Pyruvate + Ammonia + Methaneselenol (R09366, EC 4.4.1.1, 4.4.1.13). Catalysed by kynurenine---oxoglutarate transaminase / cysteine-S-conjugate beta-lyase / glutamine---phenylpyruvate transaminase: KYAT3, KYAT1; cystathionine gamma-lyase: CTH.
  L-Selenocystathionine <=> Selenohomocysteine. L-Selenocystathionine + H2O <=> Selenohomocysteine + Ammonia + Pyruvate (R04941, EC 4.4.1.13). Catalysed by kynurenine---oxoglutarate transaminase / cysteine-S-conjugate beta-lyase / glutamine---phenylpyruvate transaminase: KYAT3, KYAT1.
  Selenohomocysteine <=> L-Selenomethionine. Selenohomocysteine + 5-Methyltetrahydropteroyltri-L-glutamate <=> L-Selenomethionine + Tetrahydropteroyltri-L-glutamate (R09365, EC 2.1.1.13). Catalysed by 5-methyltetrahydrofolate--homocysteine methyltransferase: MTR.
  L-Selenomethionine <=> Methaneselenol. L-Selenomethionine + H2O <=> Methaneselenol + Ammonia + 2-Oxobutanoate (R04770, EC 4.4.1.1). Catalysed by cystathionine gamma-lyase: CTH.
  L-Selenomethionine <=> Selenomethionyl-tRNA(Met). ATP + L-Selenomethionine + tRNA(Met) <=> AMP + Diphosphate + Selenomethionyl-tRNA(Met) (R04773, EC 6.1.1.10). Catalysed by methionyl-tRNA synthetase: MARS1 (138100001), MARS2 (138110632).
  D-Urobilinogen <=> Bilirubin beta-diglucuronide. Bilirubin beta-diglucuronide + 2 H2O + 3 Reduced acceptor <=> D-Urobilinogen + 2 D-Glucuronate + 3 Acceptor (R04979, EC 3.2.1.31). Catalysed by beta-glucuronidase: GUSB.
  GA1 <=> GA2. GA1 + H2O <=> GA2 + D-Galactose (R05112, EC 3.2.1.23). Catalysed by beta-galactosidase: GLB1.
  GA2 <=> Lactosylceramide. GA2 + H2O <=> Lactosylceramide + N-Acetyl-D-galactosamine (R03492, EC 3.2.1.52). Catalysed by hexosaminidase: HEXB, HEXA.
  trans-3-Chloroacrylic acid <=> trans-3-Chloroallyl aldehyde. trans-3-Chloroallyl aldehyde + H2O <=> trans-3-Chloroacrylic acid + 2 H+ (R05237, EC 1.2.1.3). Catalysed by aldehyde dehydrogenase (NAD+): ALDH16A1, ALDH2, 138120429, 138120747.
  trans-3-Chloroallyl aldehyde <=> trans-3-Chloro-2-propene-1-ol. trans-3-Chloro-2-propene-1-ol + NAD+ <=> trans-3-Chloroallyl aldehyde + NADH + H+ (R05233, EC 1.1.1.1). Catalysed by S-(hydroxymethyl)glutathione dehydrogenase / alcohol dehydrogenase: 138109533.
  cis-3-Chloroacrylic acid <=> cis-3-Chloroallyl aldehyde. cis-3-Chloroallyl aldehyde + H2O <=> cis-3-Chloroacrylic acid + 2 H+ (R05238, EC 1.2.1.3). Catalysed by aldehyde dehydrogenase (NAD+): ALDH16A1, ALDH2, 138120429, 138120747.
  cis-3-Chloroallyl aldehyde <=> cis-3-Chloro-2-propene-1-ol. cis-3-Chloro-2-propene-1-ol + NAD+ <=> cis-3-Chloroallyl aldehyde + NADH + H+ (R05234, EC 1.1.1.1). Catalysed by S-(hydroxymethyl)glutathione dehydrogenase / alcohol dehydrogenase: 138109533.
  Chloroacetic acid <=> Chloroacetaldehyde. Chloroacetaldehyde + NAD+ + H2O <=> Chloroacetic acid + NADH + H+ (R05286, EC 1.2.1.3). Catalysed by aldehyde dehydrogenase (NAD+): ALDH16A1, ALDH2, 138120429, 138120747.
  1-Phosphatidyl-1D-myo-inositol 3,5-bisphosphate <=> 1-Phosphatidyl-1D-myo-inositol 3-phosphate. ATP + 1-Phosphatidyl-1D-myo-inositol 3-phosphate <=> ADP + 1-Phosphatidyl-1D-myo-inositol 3,5-bisphosphate (R05802, EC 2.7.1.150). Catalysed by 1-phosphatidylinositol-3-phosphate 5-kinase: 138113667.
  Sialyl-Tn antigen <=> Tn antigen. CMP-N-acetylneuraminate + Tn antigen <=> CMP + Sialyl-Tn antigen (R05911, EC 2.4.3.3). Catalysed by alpha-N-acetylgalactosaminide alpha-2,6-sialyltransferase (sialyltransferase 7A): ST6GALNAC1.
  GD1a <=> GM1b. CMP-N-acetylneuraminate + GM1b <=> CMP + GD1a (R05959, EC 2.4.3.7). Catalysed by N-acetylgalactosaminide alpha-2,6-sialyltransferase (sialyltransferase 7C): ST6GALNAC3; N-acetylgalactosaminide alpha-2,6-sialyltransferase (sialyltransferase 7D): ST6GALNAC4; N-acetylgalactosaminide alpha-2,6-sialyltransferase (sialyltransferase 7E): ST6GALNAC5 (138114099).
  Forssman antigen <=> Globoside. UDP-N-acetyl-D-galactosamine + Globoside <=> UDP + Forssman antigen (R05965, EC 2.4.1.88). Catalysed by globoside alpha-N-acetylgalactosaminyltransferase: GBGT1.
  Forssman antigen <=> Globoside. H2O + Forssman antigen <=> N-Acetyl-D-galactosamine + Globoside (R05966, EC 3.2.1.49). Catalysed by alpha-N-acetylgalactosaminidase: NAGA (138103930).
  Sialyl-3-paragloboside <=> IV3NeuAc,III3Fuc-nLc4Cer. GDP-L-fucose + Sialyl-3-paragloboside <=> GDP + IV3NeuAc,III3Fuc-nLc4Cer (R06075, EC 2.4.1.65, 2.4.1.-). Catalysed by galactoside 3(4)-fucosyltransferase 3: 138099765; galactoside alpha-1,3-fucosyltransferase 7: FUT7 (138119825).
  Fuc-Lc4Cer <=> Lc4Cer. GDP-L-fucose + Lc4Cer <=> GDP + Fuc-Lc4Cer (R06155, EC 2.4.1.65). Catalysed by galactoside 3(4)-fucosyltransferase 3: 138099765.
  Type IA glycolipid <=> ALeb glycolipid. GDP-L-fucose + Type IA glycolipid <=> GDP + ALeb glycolipid (R06162, EC 2.4.1.65). Catalysed by galactoside 3(4)-fucosyltransferase 3: 138099765.
  Type IA glycolipid <=> IV2Fuc-Lc4Cer. UDP-N-acetyl-D-galactosamine + IV2Fuc-Lc4Cer <=> UDP + Type IA glycolipid (R06167, EC 2.4.1.40). Catalysed by histo-blood group ABO system transferase: 138099151.
  L-Allothreonine <=> Glycine. L-Allothreonine <=> Glycine + Acetaldehyde (R06171, EC 4.1.2.48). Catalysed by threonine aldolase: 138120122.
  Type II A antigen <=> IV2Fuc-nLc4Cer. UDP-N-acetyl-D-galactosamine + IV2Fuc-nLc4Cer <=> UDP + Type II A antigen (R06187, EC 2.4.1.40). Catalysed by histo-blood group ABO system transferase: 138099151.
  Type IIIH glycolipid <=> Type IIIA glycolipid. UDP-N-acetyl-D-galactosamine + Type IIIH glycolipid <=> UDP + Type IIIA glycolipid (R06197, EC 2.4.1.40). Catalysed by histo-blood group ABO system transferase: 138099151.
  20-HETE <=> Arachidonate. Arachidonate + [Reduced NADPH---hemoprotein reductase] + Oxygen <=> 20-HETE + [Oxidized NADPH---hemoprotein reductase] + H2O (R07041, EC 1.14.14.80). Catalysed by long-chain fatty acid omega-monooxygenase: CYP2U1 (138109613).
  15(S)-HPETE <=> Arachidonate. Arachidonate + Oxygen <=> 15(S)-HPETE (R01593, EC 1.13.11.33). Catalysed by arachidonate 15-lipoxygenase (second type) / 8-lipoxygenase (S-type): 138100821.
  15(S)-HPETE <=> (15S)-15-Hydroxy-5,8,11-cis-13-trans-eicosatetraenoate. 2 Glutathione + 15(S)-HPETE <=> Glutathione disulfide + (15S)-15-Hydroxy-5,8,11-cis-13-trans-eicosatetraenoate + H2O (R07035, EC 1.11.1.12). Catalysed by phospholipid-hydroperoxide glutathione peroxidase: GPX4.
  19(S)-HETE <=> Arachidonate. Arachidonate + [Reduced NADPH---hemoprotein reductase] + Oxygen <=> 19(S)-HETE + [Oxidized NADPH---hemoprotein reductase] + H2O (R07046, EC 1.14.14.80). Catalysed by long-chain fatty acid omega-monooxygenase: CYP2U1.
  1-(1-Alkenyl)-sn-glycero-3-phosphoethanolamine <=> O-1-Alk-1-enyl-2-acyl-sn-glycero-3-phosphoethanolamine. O-1-Alk-1-enyl-2-acyl-sn-glycero-3-phosphoethanolamine + H2O <=> 1-(1-Alkenyl)-sn-glycero-3-phosphoethanolamine + Carboxylate (R07379, EC 3.1.1.4). Catalysed by secretory phospholipase A2: PLA2G12A, PLA2G12B, 138112709, PLA2G10, PLA2G1B, PLA2G3, PROCA1, 138121433, 138121435; phospholipase B1, membrane-associated: PLB1; cytosolic phospholipase A2: 138111507, PLA2G4A; calcium-independent phospholipase A2: PLA2G6.
  1-(1-Alkenyl)-sn-glycero-3-phosphoethanolamine <=> 1-(1-Alkenyl)-sn-glycerol. 1-(1-Alkenyl)-sn-glycero-3-phosphoethanolamine + H2O <=> 1-(1-Alkenyl)-sn-glycerol + Ethanolamine phosphate (R07380, EC 3.1.4.-). Catalysed by ectonucleotide pyrophosphatase/phosphodiesterase family member 6: ENPP6 (138109779).
  1-(1-Alkenyl)-sn-glycero-3-phosphoethanolamine <=> 1-(1-Alkenyl)-sn-glycero-3-phosphate. 1-(1-Alkenyl)-sn-glycero-3-phosphoethanolamine + H2O <=> 1-(1-Alkenyl)-sn-glycero-3-phosphate + Ethanolamine (R07388, EC 3.1.4.39). Catalysed by ectonucleotide pyrophosphatase/phosphodiesterase family member 2: ENPP2 (138105423); lysophospholipase D: GDPD1 (138120621).
  9-cis-Retinol <=> 9-cis-Retinal. 9-cis-Retinol + NAD+ <=> 9-cis-Retinal + NADH + H+ (R08382, EC 1.1.1.315). Catalysed by 11-cis-retinol dehydrogenase / 3alpha-hydroxysteroid dehydrogenase: RDH5, 138100959.
  9-cis-Retinal <=> 9-cis-Retinoic acid. 9-cis-Retinal + Oxygen + H2O <=> 9-cis-Retinoic acid + Hydrogen peroxide (R08384, EC 1.2.3.1). Catalysed by aldehyde oxidase: AOX1.
  9-cis-Retinal <=> 9-cis-Retinoic acid. 9-cis-Retinal + NAD+ + H2O <=> 9-cis-Retinoic acid + NADH + H+ (R08385, EC 1.2.1.36). Catalysed by retinal dehydrogenase: ALDH1A1, ALDH1A3, ALDH1A2.
  9-cis-Retinol <=> 9-cis-Retinal. 9-cis-Retinol + NADP+ <=> 9-cis-Retinal + NADPH + H+ (R08383, EC 1.1.1.-). Catalysed by retinol dehydrogenase 12: 138111582.
  Allopregnanolone <=> 5alpha-Pregnane-3alpha,17alpha-diol-20-one. Allopregnanolone + [Reduced NADPH---hemoprotein reductase] + Oxygen <=> 5alpha-Pregnane-3alpha,17alpha-diol-20-one + [Oxidized NADPH---hemoprotein reductase] + H2O (R13213, EC 1.14.14.19). Catalysed by steroid 17alpha-monooxygenase / 17alpha-hydroxyprogesterone deacetylase: CYP17A1.
  N-Acetyl-D-galactosamine <=> N-Acetyl-alpha-D-galactosamine 1-phosphate. N-Acetyl-D-galactosamine + ATP <=> N-Acetyl-alpha-D-galactosamine 1-phosphate + ADP (R08967, EC 2.7.1.157). Catalysed by N-acetylgalactosamine kinase: GALK2 (138116719).
  Links Long-chain acyl-CoA and CoA. Long-chain acyl-CoA + H2O <=> Long-chain fatty acid + CoA (R09450, EC 3.1.2.2). Catalysed by acyl-coenzyme A thioesterase 1/2/4: 138111528; acyl-coenzyme A thioesterase 7: ACOT7; acyl-coenzyme A thioesterase MBLAC2: MBLAC2 (138103409).
  Phosphatidylinositol-3,4,5-trisphosphate <=> 1-Phosphatidyl-1D-myo-inositol 3,4-bisphosphate. Phosphatidylinositol-3,4,5-trisphosphate + H2O <=> 1-Phosphatidyl-1D-myo-inositol 3,4-bisphosphate + Orthophosphate (R09827, EC 3.1.3.36, 3.1.3.86). Catalysed by inositol polyphosphate 5-phosphatase INPP5B/F: INPP5B, OCRL; phosphatidylinositol-3,4,5-trisphosphate 5-phosphatase 1: INPP5D (138114670); phosphatidylinositol-3,4,5-trisphosphate 5-phosphatase 2: 138110347, INPPL1 (138114300); inositol polyphosphate 5-phosphatase INPP5E: INPP5E; synaptojanin: 138100655, SYNJ2, SYNJ1.
  Leukotriene C4 <=> Leukotriene D4. Leukotriene C4 + H2O <=> Leukotriene D4 + L-Glutamate (R09875, EC 3.4.19.14). Catalysed by gamma-glutamyltranspeptidase / glutathione hydrolase / leukotriene-C4 hydrolase: GGT1, GGT5.
  2,3-Epoxymenaquinone <=> Menaquinol. 2,3-Epoxymenaquinone + Gla protein + H2O <=> Menaquinol + Gla protein precursor + CO2 + Oxygen (R09991, EC 4.1.1.90). Catalysed by vitamin K-dependent gamma-carboxylase: GGCX.
  2,3-Epoxymenaquinone <=> Menaquinone. 2,3-Epoxymenaquinone + Dithiothreitol <=> Menaquinone + Oxidized dithiothreitol + H2O (R09992, EC 1.17.4.4). Catalysed by vitamin-K-epoxide reductase (warfarin-sensitive): VKORC1, VKORC1L1.
  Linamarin <=> Acetone cyanohydrin. Linamarin + H2O <=> Acetone cyanohydrin + beta-D-Glucose (R10040, EC 3.2.1.21). Catalysed by beta-glucosidase: 138121999.
  N-Acetylaspartylglutamylglutamate <=> N-Acetylaspartylglutamate. N-Acetylaspartylglutamylglutamate + H2O <=> N-Acetylaspartylglutamate + L-Glutamate (R10688, EC 3.4.17.21). Catalysed by glutamate carboxypeptidase II (folate hydrolase 1): 138119262.
  N-Acetylaspartylglutamate <=> N-Acetyl-L-aspartate. ATP + N-Acetyl-L-aspartate + L-Glutamate <=> ADP + Orthophosphate + N-Acetylaspartylglutamate (R10678, EC 6.3.2.41). Catalysed by beta-citrylglutamate/N-acetylaspartylglutamate synthase: RIMKLB.
  N-Acetylaspartylglutamate <=> N-Acetyl-L-aspartate. N-Acetylaspartylglutamate + H2O <=> N-Acetyl-L-aspartate + L-Glutamate (R10687, EC 3.4.17.21). Catalysed by glutamate carboxypeptidase II (folate hydrolase 1): 138119262.
  Very-long-chain (3R)-3-hydroxyacyl-CoA <=> Very-long-chain 3-oxoacyl-CoA. Very-long-chain (3R)-3-hydroxyacyl-CoA + NADP+ <=> Very-long-chain 3-oxoacyl-CoA + NADPH + H+ (R10826, EC 1.1.1.330). Catalysed by 17beta-estradiol 17-dehydrogenase / very-long-chain 3-oxoacyl-CoA reductase: HSD17B12.
  Very-long-chain (3R)-3-hydroxyacyl-CoA <=> Very-long-chain trans-2,3-dehydroacyl-CoA. Very-long-chain (3R)-3-hydroxyacyl-CoA <=> Very-long-chain trans-2,3-dehydroacyl-CoA + H2O (R10827, EC 4.2.1.134). Catalysed by very-long-chain (3R)-3-hydroxyacyl-CoA dehydratase: HACD4 (138102935), HACD1 (138106305), HACD2 (138113144), HACD3 (138116388).
  1-Phosphatidyl-1D-myo-inositol 3,5-bisphosphate <=> 1-Phosphatidyl-1D-myo-inositol 5-phosphate. 1-Phosphatidyl-1D-myo-inositol 3,5-bisphosphate + H2O <=> 1-Phosphatidyl-1D-myo-inositol 5-phosphate + Orthophosphate (R10928, EC 3.1.3.95). Catalysed by myotubularin: MTM1; myotubularin-related protein 1/2: MTMR2 (138110300), MTMR1 (138110485); myotubularin-related protein 3/4: MTMR3 (138119479), MTMR4 (138120743); myotubularin-related protein 6/7/8: MTMR6 (138109631), MTMR7 (138109819), MTMR8 (138110606); myotubularin-related protein 14: MTMR14 (138117403).
  1-Phosphatidyl-1D-myo-inositol 5-phosphate <=> 1-Phosphatidyl-D-myo-inositol 4,5-bisphosphate. ATP + 1-Phosphatidyl-1D-myo-inositol 5-phosphate <=> ADP + 1-Phosphatidyl-D-myo-inositol 4,5-bisphosphate (R05803, EC 2.7.1.149). Catalysed by 1-phosphatidylinositol-5-phosphate 4-kinase: PIP4K2B (138099446), PIP4K2C (138099970), PIP4K2A (138106284).
  (S)-2-Aminobutanoate <=> 2-Oxobutanoate. (S)-2-Aminobutanoate + 2-Oxoglutarate <=> 2-Oxobutanoate + L-Glutamate (R10991, EC 2.6.1.42). Catalysed by branched-chain amino acid aminotransferase: BCAT2, BCAT1.
  (S)-2-Aminobutanoate <=> 2-Oxobutanoate. L-Alanine + 2-Oxobutanoate <=> Pyruvate + (S)-2-Aminobutanoate (R10992, EC 2.6.1.44). Catalysed by alanine-glyoxylate transaminase / (R)-3-amino-2-methylpropionate-pyruvate transaminase: AGXT2.
  (S)-2-Aminobutanoate <=> gamma-L-Glutamyl-L-2-aminobutyrate. ATP + L-Glutamate + (S)-2-Aminobutanoate <=> ADP + Orthophosphate + gamma-L-Glutamyl-L-2-aminobutyrate (R10993, EC 6.3.2.2). Catalysed by glutamate---cysteine ligase catalytic subunit: GCLC; glutamate---cysteine ligase regulatory subunit: GCLM.
  gamma-L-Glutamyl-L-2-aminobutyrate <=> Ophthalmate. ATP + gamma-L-Glutamyl-L-2-aminobutyrate + Glycine <=> ADP + Orthophosphate + Ophthalmate (R10994, EC 6.3.2.3). Catalysed by glutathione synthase: GSS.
  1-Phosphatidyl-1D-myo-inositol 3,5-bisphosphate <=> 1-Phosphatidyl-1D-myo-inositol 3-phosphate. 1-Phosphatidyl-1D-myo-inositol 3,5-bisphosphate + H2O <=> 1-Phosphatidyl-1D-myo-inositol 3-phosphate + Orthophosphate (R12124, EC 3.1.3.-). Catalysed by phosphatidylinositol 3,5-bisphosphate 5-phosphatase: FIG4 (138108394).
  Polyprenol <=> Dolichol. Dolichol + NADP+ <=> Polyprenol + NADPH + H+ (R12299, EC 1.3.1.94). Catalysed by 3-oxo-5-alpha-steroid 4-dehydrogenase 3 / polyprenol reductase: SRD5A3.
  Dolichol <=> Dolichyl phosphate. CTP + Dolichol <=> CDP + Dolichyl phosphate (R01018, EC 2.7.1.108). Catalysed by dolichol kinase: DOLK (138119623).
  Dolichol <=> Dolichal. Dolichol + NADP+ <=> Dolichal + NADPH + H+ (R13403, EC 1.1.1.441). Catalysed by polyprenol dehydrogenase [NAD(P)H]: DHRSX (138106491).
  Dolichal <=> ditrans,polycis-Polyprenal. Dolichal + NADP+ <=> ditrans,polycis-Polyprenal + NADPH + H+ (R13444, EC 1.3.1.94). Catalysed by 3-oxo-5-alpha-steroid 4-dehydrogenase 3 / polyprenol reductase: SRD5A3.
  C22972 <=> C22966 + Hexadecanoic acid. C22972 + H2O <=> C22966 + Hexadecanoic acid (R12687, EC 3.-.-.-). Catalysed by GPI inositol-deacylase: PGAP1.
  C22966 <=> C22967. C22966 + H2O <=> C22967 + Unsaturated fatty acid (R13395, EC 3.1.1.-). Catalysed by post-GPI attachment to proteins factor 3: PGAP3.
  Daidzin <=> Daidzein. Daidzin + H2O <=> Daidzein + beta-D-Glucose (R13051, EC 3.2.1.21). Catalysed by beta-glucosidase: 138121999.
  Globo-H <=> Globo-A. Globo-H + UDP-N-acetyl-D-galactosamine <=> Globo-A + UDP (R13171, EC 2.4.1.40). Catalysed by histo-blood group ABO system transferase: 138099151.
  Globo-H <=> Globo-B. Globo-H + UDP-D-galactose <=> Globo-B + UDP (R13172, EC 2.4.1.37). Catalysed by histo-blood group ABO system transferase: 138099151.
  Type II A antigen <=> III3,IV2Fuca,IV3GalNAca-nLc4-Cer. Type II A antigen + GDP-L-fucose <=> III3,IV2Fuca,IV3GalNAca-nLc4-Cer + GDP (R13173, EC 2.4.1.65). Catalysed by galactoside 3(4)-fucosyltransferase 3: 138099765.
  5alpha-Pregnane-3,20-dione <=> 5alpha-Pregnan-17alpha-ol-3,20-dione. 5alpha-Pregnane-3,20-dione + [Reduced NADPH---hemoprotein reductase] + Oxygen <=> 5alpha-Pregnan-17alpha-ol-3,20-dione + [Oxidized NADPH---hemoprotein reductase] + H2O (R13212, EC 1.14.14.19). Catalysed by steroid 17alpha-monooxygenase / 17alpha-hydroxyprogesterone deacetylase: CYP17A1.
  (GalNAc)1 (GlcN)1 (Man)3 (EtN)2 (P)2 (protein)1 (Ino-P)1 <=> (Gal)1 (GalNAc)1 (GlcN)1 (Man)3 (EtN)2 (P)2 (protein)1 (Ino-P)1. UDP-D-galactose + G13350 <=> UDP + G13351 (R13391, EC 2.4.1.62). Catalysed by ganglioside galactosyltransferase: 138101060.
  Polyprenol <=> ditrans,polycis-Polyprenal. Polyprenol + NAD+ <=> ditrans,polycis-Polyprenal + NADH + H+ (R13402, EC 1.1.1.441). Catalysed by polyprenol dehydrogenase [NAD(P)H]: DHRSX.
  21-Deoxycortisol <=> 11beta-Hydroxyandrost-4-ene-3,17-dione. 21-Deoxycortisol + [Reduced NADPH---hemoprotein reductase] + Oxygen <=> 11beta-Hydroxyandrost-4-ene-3,17-dione + Acetate + [Oxidized NADPH---hemoprotein reductase] + H2O (R13460, EC 1.14.14.32). Catalysed by steroid 17alpha-monooxygenase / 17alpha-hydroxyprogesterone deacetylase: CYP17A1.
  Acyl-[acyl-carrier protein] + Malonyl-[acyl-carrier protein] <=> 3-Oxoacyl-[acyl-carrier protein] + CO2 + Acyl-carrier protein (R02768, EC 2.3.1.179). Catalysed by 3-oxoacyl-[acyl-carrier-protein] synthase II: OXSM.

Other genes on the map:
  UQCRFS1 (138116981): ubiquinol-cytochrome c reductase iron-sulfur subunit [K00411; EC 7.1.1.8]
  CYTB (60235433): ubiquinol-cytochrome c reductase cytochrome b subunit [K00412]
  CYC1 (138105557): ubiquinol-cytochrome c reductase cytochrome c1 subunit [K00413]
  UQCRC1 (138117430): ubiquinol-cytochrome c reductase core subunit 1 [K00414]
  UQCRC2 (138118792): ubiquinol-cytochrome c reductase core subunit 2 [K00415]
  UQCRH (138114164): ubiquinol-cytochrome c reductase subunit 6 [K00416]
  UQCRQ (138117929): ubiquinol-cytochrome c reductase subunit 8 [K00418]
  UQCR10 (138119214): ubiquinol-cytochrome c reductase subunit 9 [K00419]
  UQCR11 (138099813): ubiquinol-cytochrome c reductase subunit 10 [K00420]
  SCD5 (138109483): stearoyl-CoA desaturase (Delta-9 desaturase) [K00507; EC 1.14.19.1]
  SCD (138112424): stearoyl-CoA desaturase (Delta-9 desaturase) [K00507; EC 1.14.19.1]
  B3GAT1 (138098256): galactosylgalactosylxylosylprotein 3-beta-glucuronosyltransferase 1 [K00735; EC 2.4.1.135]
  138112988: galactosylgalactosylxylosylprotein 3-beta-glucuronosyltransferase 1 [K00735; EC 2.4.1.135]
  ST6GAL2 (138105263): beta-galactoside alpha-2,6-sialyltransferase (sialyltransferase 2) [K00779; EC 2.4.3.1]
  138101612: H+/K+-exchanging ATPase subunit alpha [K01542; EC 7.2.2.19]
  ATP4B (138118111): H+/K+-exchanging ATPase subunit beta [K01543; EC 7.2.2.19]
  ATP12A (138098284): non-gastric H+/K+-exchanging ATPase [K01544; EC 7.2.2.19]
  GLCE (138116439): heparosan-N-sulfate-glucuronate 5-epimerase [K01793; EC 5.1.3.17]
  ATP8 (60235421): F-type H+-transporting ATPase subunit 8 [K02125]
  ATP6 (60235422): F-type H+-transporting ATPase subunit a [K02126]
  ATP5PB (138098834): F-type H+-transporting ATPase subunit b [K02127]
  ATP5MC1 (138099384): F-type H+-transporting ATPase subunit c [K02128]
  ATP5MC2 (138100052): F-type H+-transporting ATPase subunit c [K02128]
  ATP5MC3 (138112950): F-type H+-transporting ATPase subunit c [K02128]
  ATP5MF (138118824): F-type H+-transporting ATPase subunit f [K02130]
  ATP5PF (138102523): F-type H+-transporting ATPase subunit 6 [K02131]
  138102808: F-type H+-transporting ATPase subunit alpha [K02132]
  ATP5F1A (138103079): F-type H+-transporting ATPase subunit alpha [K02132]
  ATP5F1B (138099990): F-type H+-transporting ATPase subunit beta [K02133; EC 7.1.2.2]
  ATP5F1D (138099789): F-type H+-transporting ATPase subunit delta [K02134]
  ATP5F1C (138121262): F-type H+-transporting ATPase subunit gamma [K02136]
  ATP5PO (138106809): F-type H+-transporting ATPase subunit O [K02137]
  ATP5PD (138119930): F-type H+-transporting ATPase subunit d [K02138]
  ATP5MG (138098245): F-type H+-transporting ATPase subunit g [K02140]
  ATP6V1H (138105101): V-type H+-transporting ATPase subunit H [K02144]
  138101046: V-type H+-transporting ATPase subunit A [K02145; EC 7.1.2.2]
  ATP6V1A (138112333): V-type H+-transporting ATPase subunit A [K02145; EC 7.1.2.2]
  ATP6V0D2 (138105276): V-type H+-transporting ATPase subunit d [K02146]
  ATP6V0D1 (138117022): V-type H+-transporting ATPase subunit d [K02146]
  ATP6V1B1 (138110120): V-type H+-transporting ATPase subunit B [K02147]
  ATP6V1B2 (138121668): V-type H+-transporting ATPase subunit B [K02147]
  ATP6V1C1 (138105381): V-type H+-transporting ATPase subunit C [K02148]
  ATP6V1C2 (138108649): V-type H+-transporting ATPase subunit C [K02148]
  ATP6V1D (138111590): V-type H+-transporting ATPase subunit D [K02149]
  ATP6V1E1 (138104400): V-type H+-transporting ATPase subunit E [K02150]
  ATP6V1F (138120523): V-type H+-transporting ATPase subunit F [K02151]
  ATP6V1G3 (138114181): V-type H+-transporting ATPase subunit G [K02152]
  ATP6V1G1 (138119621): V-type H+-transporting ATPase subunit G [K02152]
  138112528: V-type H+-transporting ATPase subunit e [K02153]
  ATP6V0E1 (138118025): V-type H+-transporting ATPase subunit e [K02153]
  ATP6V0A1 (138099343): V-type H+-transporting ATPase subunit a [K02154]
  ATP6V0A4 (138104175): V-type H+-transporting ATPase subunit a [K02154]
  TCIRG1 (138111242): V-type H+-transporting ATPase subunit a [K02154]
  ATP6V0A2 (138119064): V-type H+-transporting ATPase subunit a [K02154]
  ATP6V0C (138118516): V-type H+-transporting ATPase 16kDa proteolipid subunit [K02155]
  COX1 (60235416): cytochrome c oxidase subunit 1 [K02256; EC 7.1.1.9]
  COX11 (138120277): cytochrome c oxidase assembly protein subunit 11 [K02258]
  COX17 (138113124): cytochrome c oxidase assembly protein subunit 17 [K02260]
  COX3 (60235423): cytochrome c oxidase subunit 3 [K02262]
  COX4I1 (138117052): cytochrome c oxidase subunit 4 [K02263]
  COX5A (138116493): cytochrome c oxidase subunit 5a [K02264]
  COX5B (138121595): cytochrome c oxidase subunit 5b [K02265]
  COX6A1 (138119470): cytochrome c oxidase subunit 6a [K02266]
  COX6B1 (138100874): cytochrome c oxidase subunit 6b [K02267]
  COX6C (138105363): cytochrome c oxidase subunit 6c [K02268]
  COX7A2L (138107875): cytochrome c oxidase subunit 7a [K02270]
  COX7A2 (138108520): cytochrome c oxidase subunit 7a [K02270]
  COX7B (138110581): cytochrome c oxidase subunit 7b [K02271]
  NDST1 (138118077): heparan sulfate N-deacetylase/N-sulfotransferase NDST1 [K02576; EC 3.5.1.-, 2.8.2.8]
  NDST2 (138112383): heparan sulfate N-deacetylase/N-sulfotransferase NDST2 [K02577; EC 3.5.1.-, 2.8.2.8]
  138109326: heparan sulfate N-deacetylase/N-sulfotransferase NDST3 [K02578; EC 3.5.1.-, 2.8.2.8]
  138109320: heparan sulfate N-deacetylase/N-sulfotransferase NDST4 [K02579; EC 3.5.1.-, 2.8.2.8]
  SLC33A1 (138114523): MFS transporter, PAT family, solute carrier family 33 (acetyl-CoA transportor), member 1 [K03372; EC 2.3.1.-]
  ATP6V0B (138114082): V-type H+-transporting ATPase 21kDa proteolipid subunit [K03661]
  138099243: V-type H+-transporting ATPase S1 subunit [K03662]
  ST3GAL6 (138112406): N-acetyllactosaminide alpha-2,3-sialyltransferase (sialyltransferase 10) [K03792; EC 2.4.3.6]
  NDUFS4 (138103436): NADH dehydrogenase (ubiquinone) Fe-S protein 4 [K03937]
  NDUFS5 (138122056): NADH dehydrogenase (ubiquinone) Fe-S protein 5 [K03938]
  NDUFS6 (138104896): NADH dehydrogenase (ubiquinone) Fe-S protein 6 [K03939]
  NDUFV3 (138112652): NADH dehydrogenase (ubiquinone) flavoprotein 3 [K03944]
  NDUFA1 (138110425): NADH dehydrogenase (ubiquinone) 1 alpha subcomplex subunit 1 [K03945]
  NDUFA2 (138118128): NADH dehydrogenase (ubiquinone) 1 alpha subcomplex subunit 2 [K03946]
  NDUFA3 (138101090): NADH dehydrogenase (ubiquinone) 1 alpha subcomplex subunit 3 [K03947]
  COXFA4L2 (138100023): NADH dehydrogenase (ubiquinone) 1 alpha subcomplex subunit 4 [K03948]
  138106383: NADH dehydrogenase (ubiquinone) 1 alpha subcomplex subunit 4 [K03948]
  138106434: NADH dehydrogenase (ubiquinone) 1 alpha subcomplex subunit 4 [K03948]
  NDUFA5 (138099230): NADH dehydrogenase (ubiquinone) 1 alpha subcomplex subunit 5 [K03949]
  NDUFA6 (138103910): NADH dehydrogenase (ubiquinone) 1 alpha subcomplex subunit 6 [K03950]
  NDUFA7 (138099549): NADH dehydrogenase (ubiquinone) 1 alpha subcomplex subunit 7 [K03951]
  NDUFA8 (138119783): NADH dehydrogenase (ubiquinone) 1 alpha subcomplex subunit 8 [K03952]
  NDUFA9 (138104294): NADH dehydrogenase (ubiquinone) 1 alpha subcomplex subunit 9 [K03953]
  NDUFA10 (138113444): NADH dehydrogenase (ubiquinone) 1 alpha subcomplex subunit 10 [K03954]
  NDUFAB1 (138118530): NADH dehydrogenase (ubiquinone) 1 alpha/beta subcomplex 1, acyl-carrier protein [K03955]
  NDUFB1 (138111780): NADH dehydrogenase (ubiquinone) 1 beta subcomplex subunit 1 [K03957]
  NDUFB2 (138104213): NADH dehydrogenase (ubiquinone) 1 beta subcomplex subunit 2 [K03958]
  NDUFB3 (138113620): NADH dehydrogenase (ubiquinone) 1 beta subcomplex subunit 3 [K03959]
  NDUFB4 (138113191): NADH dehydrogenase (ubiquinone) 1 beta subcomplex subunit 4 [K03960]
  NDUFB5 (138114962): NADH dehydrogenase (ubiquinone) 1 beta subcomplex subunit 5 [K03961]
  NDUFB6 (138118458): NADH dehydrogenase (ubiquinone) 1 beta subcomplex subunit 6 [K03962]
  NDUFB7 (138100178): NADH dehydrogenase (ubiquinone) 1 beta subcomplex subunit 7 [K03963]
  NDUFB8 (138112423): NADH dehydrogenase (ubiquinone) 1 beta subcomplex subunit 8 [K03964]
  NDUFB9 (138105456): NADH dehydrogenase (ubiquinone) 1 beta subcomplex subunit 9 [K03965]
  NDUFB10 (138118650): NADH dehydrogenase (ubiquinone) 1 beta subcomplex subunit 10 [K03966]
  NDUFC1 (138109393): NADH dehydrogenase (ubiquinone) 1 subunit C1 [K03967]
  NDUFC2 (138119326): NADH dehydrogenase (ubiquinone) 1 subunit C2 [K03968]
  GPAA1 (138105559): GPI-anchor transamidase subunit GAA1 [K05289]
  PIGK (138114051): GPI-anchor transamidase subunit K [K05290]
  PIGS (138120646): GPI-anchor transamidase subunit S [K05291]
  PIGT (138120884): GPI-anchor transamidase subunit T [K05292]
  PIGU (138121060): GPI-anchor transamidase subunit U [K05293]
  CYCS (138106484): cytochrome c [K08738]
  B4GALNT3 (138104422): beta-1,4-N-acetylgalactosaminyltransferase 3 [K09656; EC 2.4.1.244]
  B4GALNT4 (138111043): beta-1,4-N-acetylgalactosaminyltransferase 4 [K09657; EC 2.4.1.244]
  CHST8 (138116792): carbohydrate 4-sulfotransferase 8 [K09672; EC 2.8.2.-]
  CHST9 (138105060): carbohydrate 4-sulfotransferase 9 [K09673; EC 2.8.2.-]
  CHST10 (138105726): carbohydrate 3-sulfotransferase 10 [K09674; EC 2.8.2.-]
  B3GAT2 (138108537): galactosylgalactosylxylosylprotein 3-beta-glucuronosyltransferase 2 [K10157; EC 2.4.1.135]
  NDUFB11 (138100338): NADH dehydrogenase (ubiquinone) 1 beta subcomplex subunit 11 [K11351]
  NDUFA12 (138102587): NADH dehydrogenase (ubiquinone) 1 alpha subcomplex subunit 12 [K11352]
  NDUFA13 (138099589): NADH dehydrogenase (ubiquinone) 1 alpha subcomplex subunit 13 [K11353]
  PDHX (138111402): dihydrolipoamide dehydrogenase-binding protein of pyruvate dehydrogenase complex [K13997]
  PFKFB1 (138100269): 6-phosphofructo-2-kinase / fructose-2,6-biphosphatase 1 [K19028; EC 2.7.1.105, 3.1.3.46]
  PFKFB2 (138099051): 6-phosphofructo-2-kinase / fructose-2,6-biphosphatase 2 [K19029; EC 2.7.1.105, 3.1.3.46]
  138117469: 6-phosphofructo-2-kinase / fructose-2,6-biphosphatase 4 [K19030; EC 2.7.1.105, 3.1.3.46]

Name of this pathway: Metabolic pathways - Aphelocoma coerulescens (scrub jay)
KEGG pathway acoe01100

Modules complete in this genome:
  Steroid hormone biosynthesis, cholesterol => pregnenolone => progesterone (M00107)
  C21-Steroid hormone biosynthesis, progesterone => cortisol/cortisone (M00109)
  C19/C18-Steroid hormone biosynthesis, pregnenolone => androstenedione => estrone (M00110)
  Serine biosynthesis, glycerate-3P => serine (M00020)
  GABA (gamma-Aminobutyrate) shunt (M00027)
  Thyroid hormone biosynthesis, tyrosine => triiodothyronine/thyroxine (M00043)
  C10-C20 isoprenoid biosynthesis, non-plant eukaryotes (M00367)
  Ubiquinone biosynthesis, eukaryotes, 4-hydroxybenzoate + polyprenyl-PP => ubiquinone (M00128)
  Ascorbate biosynthesis, animals, glucose-1P => ascorbate (M00129)
  Pyrimidine degradation, uracil => beta-alanine, thymine => 3-aminoisobutanoate (M00046)
  De novo purine biosynthesis, PRPP + glutamine => IMP (M00048)
  Adenine ribonucleotide biosynthesis, IMP => ADP,ATP (M00049)
  Guanine ribonucleotide biosynthesis, IMP => GDP,GTP (M00050)
  Pyrimidine ribonucleotide biosynthesis, UMP => UDP/UTP,CDP/CTP (M00052)
  Inositol phosphate metabolism, PI=> PIP2 => Ins(1,4,5)P3 => Ins(1,3,4,5)P4 (M00130)
  Inositol phosphate metabolism, Ins(1,3,4,5)P4 => Ins(1,3,4)P3 => myo-inositol (M00131)
  Inositol phosphate metabolism, Ins(1,3,4)P3 => phytate (M00132)
  Polyamine biosynthesis, arginine => ornithine => putrescine (M00134)
  Lysine degradation, lysine => saccharopine => acetoacetyl-CoA (M00032)
  Deoxyribonucleotide biosynthesis, ADP/GDP/CDP/UDP => dATP/dGTP/dCTP/dUTP (M00053)
  Methionine salvage pathway (M00034)
  Leucine degradation, leucine => acetoacetate + acetyl-CoA (M00036)
  beta-Oxidation, acyl-CoA synthesis (M00086)
  GABA biosynthesis, eukaryotes, putrescine => GABA (M00135)
  Lactosylceramide biosynthesis (M00066)
  C1-unit interconversion, eukaryotes (M00141)
  N-glycan precursor biosynthesis (M00055)
  Glycosaminoglycan biosynthesis, linkage tetrasaccharide (M00057)
  Glycosaminoglycan biosynthesis, chondroitin sulfate backbone (M00058)
  Glycosaminoglycan biosynthesis, heparan sulfate backbone (M00059)
  Melatonin biosynthesis, animals, tryptophan => serotonin => melatonin (M00037)
  Tryptophan metabolism, tryptophan => kynurenine => 2-aminomuconate (M00038)
  Catecholamine biosynthesis, tyrosine => dopamine => noradrenaline => adrenaline (M00042)
  Histidine degradation, histidine => N-formiminoglutamate => glutamate (M00045)
  Creatine pathway (M00047)
  NADH dehydrogenase (ubiquinone) Fe-S protein/flavoprotein complex, mitochondria (M00143)
  NADH dehydrogenase (ubiquinone) 1 beta subcomplex (M00147)
  Citrate cycle, first carbon oxidation, oxaloacetate => 2-oxoglutarate (M00010)
  Glycolysis, core module involving three-carbon compounds (M00002)
  Gluconeogenesis, oxaloacetate => fructose-6P (M00003)
  Pentose phosphate pathway (Pentose phosphate cycle) (M00004)
  PRPP biosynthesis, ribose-5P => PRPP (M00005)
  Pentose phosphate pathway, oxidative phase, glucose-6P => ribulose-5P (M00006)
  Glycolysis (Embden-Meyerhof pathway), glucose => pyruvate (M00001)
  Glutathione biosynthesis, glutamate => glutathione (M00118)
  Fatty acid elongation in endoplasmic reticulum (M00415)
  Pentose phosphate pathway, non-oxidative phase, fructose-6P => ribose-5P (M00007)
  Cholecalciferol biosynthesis (M00103)
  Glucuronate pathway (uronate pathway) (M00014)
  Proline biosynthesis, glutamate => proline (M00015)
  Coenzyme A biosynthesis, pantothenate => CoA (M00120)
  C5 isoprenoid biosynthesis, mevalonate pathway (M00095)
  Acylglycerol degradation (M00098)
  Sphingosine biosynthesis (M00099)
  Sphingosine degradation (M00100)
  Cholesterol biosynthesis, FPP => cholesterol (M00101)
  Propanoyl-CoA metabolism, propanoyl-CoA => succinyl-CoA (M00741)
  Cytochrome bc1 complex respiratory unit (M00151)
  UDP-Glc biosynthesis, Glc => UDP-Glc (M00549)
  Betaine biosynthesis, choline => betaine (M00555)
  Glycine cleavage system (M00621)
  Galactose degradation, Leloir pathway, galactose => alpha-D-glucose-1P (M00632)
  UDP-Gal biosynthesis, Gal => UDP-Gal (M00554)
  Sulfoglycolipids biosynthesis, ceramide/1-alkyl-2-acylglycerol => sulfatide/seminolipid (M00067)
  Glycosphingolipid biosynthesis, globo-series, LacCer => Gb4Cer (M00068)
  Glycosphingolipid biosynthesis, ganglio series, LacCer => GT3 (M00069)
  Glycosphingolipid biosynthesis, lacto-series, LacCer => Lc4Cer (M00070)
  Glycosphingolipid biosynthesis, neolacto-series, LacCer => nLc4Cer (M00071)
  N-glycosylation by oligosaccharyltransferase (M00072)
  N-glycan precursor trimming (M00073)
  N-glycan biosynthesis, complex type (M00075)
  V-type ATPase, eukaryotes (M00160)
  Heparan sulfate degradation (M00078)
  Keratan sulfate degradation (M00079)
  Fatty acid biosynthesis, initiation (M00082)
  Fatty acid biosynthesis, elongation (M00083)
  Pyruvate oxidation, pyruvate => acetyl-CoA (M00307)
  Fatty acid elongation in mitochondria (M00085)
  beta-Oxidation (M00087)
  Triacylglycerol biosynthesis (M00089)
  Phosphatidylcholine (PC) biosynthesis, choline => PC (M00090)
  Phosphatidylcholine (PC) biosynthesis, PE => PC (M00091)
  Phosphatidylethanolamine (PE) biosynthesis, ethanolamine => PE (M00092)
  Ceramide biosynthesis (M00094)
  beta-Oxidation, peroxisome, VLCFA (M00861)
  Heme biosynthesis, animals and fungi, glycine => heme (M00868)
  Tetrahydrobiopterin biosynthesis, GTP => BH4 (M00842)
  Glycogen degradation, glycogen => glucose-6P (M00855)
  Glycogen biosynthesis, glucose-1P => glycogen/starch (M00854)
  Lipoic acid biosynthesis, eukaryotes, octanoyl-ACP => dihydrolipoyl-H (M00882)
  Lipoic acid biosynthesis, animals and bacteria, octanoyl-ACP => dihydrolipoyl-H => dihydrolipoyl-E2 (M00883)
  Molybdenum cofactor biosynthesis, GTP => molybdenum cofactor (M00880)
  UDP-GlcNAc biosynthesis, eukaryotes, Fru-6P => UDP-GlcNAc (M00892)
  beta-Oxidation, peroxisome, tri/dihydroxycholestanoyl-CoA => choloyl/chenodeoxycholoyl-CoA (M00862)
  Pyrimidine deoxyribonucleotide biosynthesis, UDP => dTTP (M00938)
  Proline degradation, proline => glutamate (M00970)
  Proline metabolism (M00972)
  Guanine ribonucleotide degradation, GMP => Urate (M00959)
  CMP-Neu5Ac/Neu5Gc biosynthesis, animals, UDP-GlcNAc => CMP-Neu5Ac => CMP-Neu5Gc (M00955)
  Betaine metabolism, animals, betaine => glycine (M00974)
  Adenine ribonucleotide degradation, AMP => Urate (M00958)
  NAD biosynthesis, tryptophan => quinolinate => NAD (M00912)
  GDP-L-Fuc biosynthesis, GDP-Man => GDP-L-Fuc (M01016)
  GPI-anchor remodeling (M00983)
  UDP-GlcNAc biosynthesis, GlcNAc => UDP-GlcNAc (M01003)
  GDP-Man biosynthesis, Man => GDP-Man (M01015)
  GDP-Man biosynthesis, Fru-6P => GDP-Man (M01000)
  C19-Steroid hormone biosynthesis, pregnenolone => testosterone => dihydrotestosterone (M00976)
